One subsystem of AGORA2 Escherichia coli 9 1649, a genome-scale metabolic model of Escherichia coli 9 1649, version 2.01: 5 reactions and 4 genes.

- Apigenin 7-O-beta-D-glucoside + UDP-apiose <-> Apigenin 7-O-[beta-D-apiosyl-(1->2)-beta-D-glucoside] + H+ + UDP in the cytosol. UDP-apiose:apigenin 7-O-beta-D-glucoside 2-O-beta-D-apiofuranosyltransferase, encoded by EC91649_RS11330.
- L-arabinose + ATP <-> ADP + beta-L-Arabinose 1-phosphate in the cytosol. ATP:L-arabinose 1-phosphotransferase, encoded by WP_000144108.1 or EC91649_RS02895.
- H2O + Melibiose -> D-Galactose + D-glucose in the cytosol. a-galactosidase (melibiose) (EC 3.2.1.22), encoded by EC91649_RS04185. MetaNetX MNXR93706.
- H2O + Stachyose <-> D-Galactose + Raffinose in the cytosol. a-galactosidase (stachyose) (EC 3.2.1.22), encoded by EC91649_RS04185. MetaNetX MNXR35877.
- H2O + Raffinose -> D-Galactose + Sucrose in the cytosol. Raffinose galactohydrolase (EC 3.2.1.22), encoded by EC91649_RS04185. MetaNetX MNXR32322.

Genes: EC91649_RS11330, WP_000144108.1, EC91649_RS02895, EC91649_RS04185

Subsystem: Plant polysaccharide degradation